Fructose and mannose metabolism in an organism or community that the file does not name
Subsystem of Synechocystis-fame.v1 (cnapy-org/metabolic-pathway-maps), a genome-scale metabolic model of an organism or community that the file does not name. It holds 3 reactions.
The model file names no subsystems; reactions are grouped by the subsystem or pathway that their identifiers have in BiGG, VMH, KEGG or MetaCyc, so a group may be only a fragment of its pathway.

1. GDP-L-fucose synthase (GFUCS), EC 1.1.1.271
   H+ + NADPH + GDP-4-dehydro-6-deoxy-D-mannose -> NADP+ + GDP-L-fucose  (cytosol)

2. D-Fructose 1-phosphate D-glyceraldehyde-3-phosphate-lyase (FBA2), EC 4.1.2.13
   D-Fructose 1-phosphate <-> D-Glyceraldehyde + Dihydroxyacetone phosphate  (cytosol)

3. mannose-1-phosphate guanylyltransferase (MAN1PT), EC 2.7.7.13
   H+ + GTP + D-Mannose 1-phosphate -> Diphosphate + GDP-D-mannose  (cytosol)